One subsystem of Lactobacillus coryniformis subsp. coryniformis KCTC 3167 = DSM 20001 (Tjmoutinho/Lactobacillus), a genome-scale metabolic model of Loigolactobacillus coryniformis subsp. coryniformis KCTC 3167 = DSM 20001: 3 reactions and 3 genes.
The model file names no subsystems; reactions are grouped by the subsystem or pathway that their identifiers have in BiGG, VMH, KEGG or MetaCyc, so a group may be only a fragment of its pathway.

- ATP + Riboflavin <=> ADP + FMN + H+ in the cytosol. ATP:riboflavin 5'-phosphotransferase (EC 2.7.1.26), encoded by (913848_._6_._peg_._1401 or 913848_._6_._peg_._734) and (913848_._6_._peg_._1401 or 913848_._6_._peg_._734).
- ATP + FMN => PPi + FAD in the cytosol. ATP:FMN adenylyltransferase (EC 2.7.7.2), encoded by (913848_._6_._peg_._1401 or 913848_._6_._peg_._734) and (913848_._6_._peg_._1401 or 913848_._6_._peg_._734).
- H2O + H+ + 2,5-Diamino-6-(5'-phosphoribosylamino)-4-pyrimidineone => NH3 + 5-Amino-6--5-phosphoribosylaminouracil in the cytosol. 2,5-Diamino-6-hydroxy-4-(5-phosphoribosylamino)-pyrimidine 2-aminohydrolase (EC 3.5.4.26), encoded by 913848_._6_._peg_._1984.

Genes: 913848_._6_._peg_._1401, 913848_._6_._peg_._734, 913848_._6_._peg_._1984

Subsystem: Riboflavin metabolism